Starch and sucrose metabolism in Simkania negevensis (strain ATCC VR-1471 / Z)
Subsystem of Path2Models BMID000000141957, a genome-scale metabolic model of Simkania negevensis (strain ATCC VR-1471 / Z). It holds 17 reactions and 22 genes.
The model assigns no subsystems; reactions are grouped by the KEGG pathway of their KEGG reaction, so a group may be only a fragment of its pathway. Arrows are two-way because the pipeline did not curate directions.

1. alpha-D-Glucose 6-phosphate ketol-isomerase (MNXR35757_i), EC 5.3.1.9
   beta-D-fructofuranose 6-phosphate(2-) ⇌ alpha-D-glucose 6-phosphate(2-)  (intracellular)
   Genes: SNE_A12670 or MetaCyc_GHY3_1291_MONOMER

2. ATP:alpha-D-glucose 6-phosphotransferase (MNXR14890_i), EC 2.7.1.1, 2.7.1.2
   H(+) + alpha-D-glucose 6-phosphate(2-) + ADP ⇌ ATP + alpha-D-glucose  (intracellular)
   Genes: SNE_A00740 or SNE_A22350

3. D-Glucoside glucohydrolase (MNXR59493_i), EC 3.2.1.21
   H2O + D-glucoside ⇌ a primary alcohol + alpha-D-glucose  (intracellular)
   Genes: SNE_A06840

4. maltose glucohydrolase (MNXR14508_i), EC 3.2.1.20
   maltose + H2O ⇌ 2 alpha-D-glucose  (intracellular)
   Genes: SNE_A17690 or SNE_A17880

5. alpha-D-Glucose 6-phosphate phosphohydrolase (MNXR14892_i), EC 3.1.3.9
   H2O + alpha-D-glucose 6-phosphate(2-) ⇌ phosphate + alpha-D-glucose  (intracellular)
   Genes: SNE_A00740 or SNE_A22350

6. alpha-D-Glucose 1-phosphate 1,6-phosphomutase (MNXR34277_i), EC 5.4.2.10, 5.4.2.2, 5.4.2.5, 5.4.2.6, 5.4.2.8
   alpha-D-glucose 6-phosphate(2-) ⇌ alpha-D-glucose 1-phosphate(2-)  (intracellular)
   Genes: MetaCyc_GHY3_591_MONOMER

7. ATP:alpha-D-glucose-1-phosphate adenylyltransferase (MNXR33815_i), EC 2.7.7.27
   H(+) + ATP + alpha-D-glucose 1-phosphate(2-) ⇌ diphosphate(3-) + ADP-D-glucose  (intracellular)
   Genes: SNE_A01960 or MetaCyc_GHY3_199_MONOMER

8. ADP-glucose:1,4-alpha-D-glucan 4-alpha-D-glucosyltransferase (MNXR59368_i), EC 2.4.1.21
   linear maltodextrin + ADP ⇌ ADP-D-glucose + linear maltodextrin  (intracellular)
   Genes: SNE_A18140

9. 1,4-alpha-D-Glucan:1,4-alpha-D-glucan 6-alpha-D-(1,4-alpha-D-glucano)-transferase (MNXR59322_i), EC 2.4.1.18
   linear maltodextrin ⇌ starch  (intracellular)
   Genes: SNE_A07190

10. 1,4-alpha-D-Glucan:orthophosphate alpha-D-glucosyltransferase (MNXR59323_i), EC 2.4.1.1
   linear maltodextrin + alpha-D-glucose 1-phosphate(2-) ⇌ starch + phosphate  (intracellular)
   Genes: SNE_A03020 or SNE_B24410

11. R09995 (MNXR61295_i)
   alpha,alpha-trehalose ⇌ starch  (intracellular)
   Genes: SNE_A14390

12. 1,4-alpha-D-Glucan:1,4-alpha-D-glucan 4-alpha-D-glycosyltransferase (MNXR59801_i), EC 2.4.1.25
   maltose ⇌ D-glucopyranose + linear maltodextrin  (intracellular)
   Genes: SNE_A17690 or SNE_A17880

13. alpha,alpha-trehalose glucohydrolase (MNXR5123_i), EC 3.2.1.28
   alpha,alpha-trehalose + H2O ⇌ 2 D-glucopyranose  (intracellular)
   Genes: SNE_A10090

14. UDP-glucose:NAD+ 6-oxidoreductase (MNXR24865_i), EC 1.1.1.22
   H2O + UDP-D-glucose(2-) + 2 NAD(+) ⇌ 3 H(+) + 2 NADH(2-) + UDP-alpha-D-glucuronate(3-)  (intracellular)
   Genes: SNE_A01430 or SNE_A09440 or MetaCyc_GHY3_145_MONOMER or MetaCyc_GHY3_966_MONOMER

15. UDP-glucuronate 4-epimerase (MNXR5459_i), EC 5.1.3.6
   UDP-alpha-D-galacturonate ⇌ UDP-alpha-D-glucuronate(3-)  (intracellular)
   Genes: SNE_A02300 or MetaCyc_GHY3_233_MONOMER

16. cellobiose glucohydrolase (MNXR14507_i), EC 3.2.1.21
   H2O + cellobiose ⇌ 2 beta-D-glucose  (intracellular)
   Genes: SNE_A06840

17. 1,4-beta-D-Glucan glucohydrolase (MNXR35780_i), EC 3.2.1.21
   H2O + Cellulose ⇌ beta-D-glucose + Cellulose  (intracellular)
   Genes: SNE_A06840

Genes: SNE_A12670, MetaCyc_GHY3_1291_MONOMER, SNE_A00740, SNE_A22350, SNE_A01430, SNE_A09440, MetaCyc_GHY3_145_MONOMER, MetaCyc_GHY3_966_MONOMER, SNE_A06840, SNE_A02300, MetaCyc_GHY3_233_MONOMER, SNE_A01960, MetaCyc_GHY3_199_MONOMER, SNE_A07190, SNE_A10090, SNE_A03020, SNE_B24410, SNE_A17690, SNE_A17880, SNE_A18140, SNE_A14390, MetaCyc_GHY3_591_MONOMER